pyridoxal 5'-phosphate salvage II (plants) in Pseudomonas mandelii
Subsystem of Pseudomonas_mandelii (AuReMe/HoloInteract), a genome-scale metabolic model of Pseudomonas mandelii. It holds 5 reactions and 3 genes.

1. pyridoxal kinase PdxY (PNKIN-RXN)
   ATP + pyridoxine -> H+ + ADP + pyridoxine 5'-phosphate  (cytosol)
   Genes: K3369_RS00625

2. pyridoxamine 5'-phosphate oxidase (PNPOXI-RXN)
   dioxygen + pyridoxine 5'-phosphate -> hydrogen peroxide + pyridoxal 5'-phosphate  (cytosol)
   Genes: (K3369_RS15190) or (K3369_RS07390)

3. pyridoxal kinase PdxY (PYRAMKIN-RXN)
   ATP + pyridoxamine -> H+ + ADP + pyridoxamine 5'-phosphate  (cytosol)
   Genes: K3369_RS00625

4. pyridoxamine 5'-phosphate oxidase (PMPOXI-RXN)
   dioxygen + H2O + pyridoxamine 5'-phosphate -> pyridoxal 5'-phosphate + ammonium + hydrogen peroxide  (cytosol)
   Genes: (K3369_RS15190) or (K3369_RS07390)

5. pyridoxal kinase PdxY (PYRIDOXKIN-RXN)
   pyridoxal + ATP -> pyridoxal 5'-phosphate + H+ + ADP  (cytosol)
   Genes: K3369_RS00625